One subsystem of Path2Models BMID000000141718, a genome-scale metabolic model of Rhizobium meliloti (strain 1021): 4 reactions and 14 genes.
The model assigns no subsystems; reactions are grouped by the KEGG pathway of their KEGG reaction, so a group may be only a fragment of its pathway. Arrows are two-way because the pipeline did not curate directions.

- H(+) + dTDP-4-dehydro-6-deoxy-L-mannose(2-) + NADPH <-> NADP(+) + dTDP-6-deoxy-beta-L-mannose in the intracellular. dTDP-6-deoxy-L-talose:NADP+ 4-oxidoreductase (EC 1.1.1.133, 1.1.1.134), encoded by SM_b21327 or MetaCyc_GJF6_4336_MONOMER. KEGG R02776, R02777.
- dTDP-4-dehydro-6-deoxy-L-mannose(2-) <-> dTDP-4-dehydro-6-deoxy-alpha-D-glucose in the intracellular. dTDP-4-dehydro-6-deoxy-D-glucose 3,5-epimerase (EC 5.1.3.13), encoded by SM_b21325 or SM_b21428 or MetaCyc_GJF6_4334_MONOMER or MetaCyc_GJF6_4690_MONOMER. KEGG R06514.
- H2O + dTDP-4-dehydro-6-deoxy-alpha-D-glucose <-> dTDP-alpha-D-glucose in the intracellular. dTDPglucose 4,6-hydro-lyase (EC 4.2.1.46), encoded by SM_b20239 or SM_b20458 or SM_b21326 or MetaCyc_GJF6_3663_MONOMER or MetaCyc_GJF6_3874_MONOMER or MetaCyc_GJF6_4335_MONOMER. KEGG R06513.
- H(+) + diphosphate(3-) + dTDP-alpha-D-glucose <-> H(+) + dTTP(3-) + alpha-D-glucose 1-phosphate(2-) in the intracellular. dTTP:alpha-D-glucose-1-phosphate thymidylyltransferase (EC 2.7.7.24, 2.7.7.33), encoded by SM_b21324 or MetaCyc_GJF6_4333_MONOMER. KEGG R02328.

Subsystem: Polyketide sugar unit biosynthesis